Histidine metabolism in an organism or community that the file does not name
Subsystem of GCF_001421705 (apachecolab/GEM-Generation-Pipeline), a genome-scale metabolic model of an organism or community that the file does not name. It holds 18 reactions and 19 genes.
The model file names no subsystems; reactions are grouped by the subsystem or pathway that their identifiers have in BiGG, VMH, KEGG or MetaCyc, so a group may be only a fragment of its pathway.

1. Phosphoribosylpyrophosphate synthetase (PRPPS), EC 2.7.6.1
   ATP + Alpha-D-Ribose 5-phosphate <=> AMP + H+ + 5-Phospho-alpha-D-ribose 1-diphosphate  (cytosol)
   Genes: WP_055840020.1

2. ATP phosphoribosyltransferase (ATPPRT), EC 2.4.2.17
   ATP + 5-Phospho-alpha-D-ribose 1-diphosphate => Diphosphate + 1-(5-Phosphoribosyl)-ATP  (cytosol)
   Genes: WP_055840250.1 or (WP_055838718.1 and WP_055840250.1)

3. Phosphoribosyl-ATP pyrophosphatase (PRATPP), EC 3.6.1.31
   H2O + 1-(5-Phosphoribosyl)-ATP => H+ + Diphosphate + 1-(5-Phosphoribosyl)-AMP  (cytosol)
   Genes: WP_055840204.1 or WP_055840206.1

4. Phosphoribosyl-AMP cyclohydrolase (PRAMPC), EC 3.5.4.19
   H2O + 1-(5-Phosphoribosyl)-AMP => 1-(5-Phosphoribosyl)-5-[(5-phosphoribosylamino)methylideneamino]imidazole-4-carboxamide  (cytosol)
   Genes: WP_055840206.1

5. 1-(5-phosphoribosyl)-5-[(5-phosphoribosylamino)methylideneamino)imidazole-4-carboxamide isomerase (PRMICI), EC 5.3.1.16
   1-(5-Phosphoribosyl)-5-[(5-phosphoribosylamino)methylideneamino]imidazole-4-carboxamide <=> 5-[(5-phospho-1-deoxyribulos-1-ylamino)methylideneamino]-1-(5-phosphoribosyl)imidazole-4-carboxamide  (cytosol)
   Genes: WP_055840244.1

6. Imidazole-glycerol-3-phosphate synthase (IG3PS), EC 2.4.2.-, 4.1.3.-
   L-Glutamine + 5-[(5-phospho-1-deoxyribulos-1-ylamino)methylideneamino]-1-(5-phosphoribosyl)imidazole-4-carboxamide => 5-Amino-1-(5-Phospho-D-ribosyl)imidazole-4-carboxamide + D-erythro-1-(Imidazol-4-yl)glycerol 3-phosphate + L-Glutamate + H+  (cytosol)
   Genes: WP_055840222.1 or WP_055840246.1 or (WP_055840222.1 and WP_055840246.1)

7. Imidazoleglycerol-phosphate dehydratase (IGPDH), EC 4.2.1.19
   D-erythro-1-(Imidazol-4-yl)glycerol 3-phosphate => H2O + 3-(Imidazol-4-yl)-2-oxopropyl phosphate  (cytosol)
   Genes: WP_055840247.1

8. Histidinol-phosphate transaminase (HSTPT), EC 2.6.1.9
   L-Glutamate + 3-(Imidazol-4-yl)-2-oxopropyl phosphate => 2-Oxoglutarate + L-Histidinol phosphate  (cytosol)
   Genes: WP_055834398.1 or WP_055840248.1

9. Histidinol-phosphatase (HISTP), EC 3.1.3.15
   H2O + L-Histidinol phosphate => L-Histidinol + Phosphate  (cytosol)
   Genes: WP_055843288.1

10. Histidinol dehydrogenase, cytosol (HDH), EC 1.1.1.23
   H2O + L-Histidinol + 2 NAD+ => 3 H+ + L-Histidine + 2 NADH  (cytosol)
   Genes: WP_055840249.1

11. Histidase r (HISDr), EC 4.3.1.3
   L-Histidine => Ammonium + Urocanate  (cytosol)
   Genes: WP_055836182.1

12. Urocanase (URCN), EC 4.2.1.49
   H2O + Urocanate => 4-Imidazolone-5-propanoate  (cytosol)
   Genes: WP_055835776.1

13. Imidazolonepropionase (IZPN), EC 3.5.2.7
   4-Imidazolone-5-propanoate + H2O => N-Formimidoyl-L-glutamate  (cytosol)
   Genes: WP_055835765.1

14. Formimidoylglutamase (FGLU), EC 3.5.3.8
   N-Formimidoyl-L-glutamate + H2O => Formamide + L-Glutamate  (cytosol)

15. N formimino L glutamate inimohydrolase (FORGLUIH2)
   N-Formimidoyl-L-glutamate + H2O + H+ => N-Formyl-L-glutamate + Ammonium  (cytosol)
   Genes: WP_055835762.1

16. N-Formyl-L-glutamate amidohydrolase (NFORGLUAH), EC 3.5.1.68
   N-Formyl-L-glutamate + H2O => Formate + L-Glutamate + H+  (cytosol)
   Genes: WP_055835970.1

17. N Formyl L glutamate amidohydrolase (NFORGLUAH2)
   N-Formyl-L-glutamate + H2O => Formate + L-Glutamate + H+  (cytosol)
   Genes: WP_055835759.1

18. Histidinol dehydrogenase (HISTD), EC 1.1.1.23
   H2O + L-Histidinol + 2 NAD+ => 3 H+ + L-Histidine + 2 NADH  (cytosol)
   Genes: WP_055840249.1

Genes: WP_055840250.1, WP_055838718.1, WP_055835762.1, WP_055840249.1, WP_055836182.1, WP_055843288.1, WP_055834398.1, WP_055840248.1, WP_055840222.1, WP_055840246.1, WP_055840247.1, WP_055835765.1, WP_055835970.1, WP_055835759.1, WP_055840206.1, WP_055840204.1, WP_055840244.1, WP_055840020.1, WP_055835776.1